One subsystem of AGORA2 Streptococcus salivarius K12, a genome-scale metabolic model of Streptococcus salivarius K12, version 2.01: 17 reactions and 17 genes.

- S-Adenosyl-L-methionine + zymosterol <=> S-Adenosyl-L-homocysteine + Fecosterol + H+ in the cytosol. S-Adenosyl-L-methionine:zymosterol C-methyltransferase, encoded by WP_002890336.1 or RSSL_RS02915.
- S-Adenosyl-L-methionine + Cycloartenol <=> 24-Methylenecycloartanol + S-Adenosyl-L-homocysteine + H+ in the cytosol. S-Adenosyl-L-methionine: Cycloartenol Methyltransferase, encoded by WP_002890336.1 or RSSL_RS02915.
- Deoxylimonate + H2O <=> Deoxylimononic acid D-ring-lactone + H+ in the cytosol. Deoxylimonate A-ring-lactonohydrolase, encoded by WP_002890394.1.
- Caffeoyl-CoA + Pelargonidin 3,5-di-beta-D-glucoside <=> CoA + H+ + Pelargonidin 3-glucoside 5-caffeoylglucoside in the cytosol. hydroxycinnamoyl-CoA:anthocyanidin 3,5-diglucoside 5-O-glucoside-6-O-hydroxycinnamoyltransferase, encoded by RSSL_RS02830.
- Caffeoyl-CoA + Delphinidin 3,5-diglucoside <=> CoA + Delphinidin 3-glucoside 5-caffoyl-glucoside + H+ in the cytosol. hydroxycinnamoyl-CoA:anthocyanidin 3,5-diglucoside 5-O-glucoside-6-O-hydroxycinnamoyltransferase, encoded by RSSL_RS02830.
- 4-coumaroyl-CoA(4-) + Pelargonidin 3,5-di-beta-D-glucoside <=> Pelargonidin 3-O-beta-D-glucoside 5-O-(6-coumaroyl-beta-D-glucoside) + CoA in the cytosol. hydroxycinnamoyl-CoA:anthocyanidin 3,5-diglucoside 5-O-glucoside-6-O-hydroxycinnamoyltransferase, encoded by RSSL_RS02830.
- 4-coumaroyl-CoA(4-) + Delphinidin 3,5-diglucoside <=> Delphinidin 3-O-beta-D-glucoside 5-O-(6-coumaroyl-beta-D-glucoside) + CoA in the cytosol. hydroxycinnamoyl-CoA:anthocyanidin 3,5-diglucoside 5-O-glucoside-6-O-hydroxycinnamoyltransferase, encoded by RSSL_RS02830.
- Caffeoyl-CoA + Cyanin <=> Cyanidin 3-glucoside 5-caffeoylglucoside + CoA + H+ in the cytosol. hydroxycinnamoyl-CoA:anthocyanidin 3,5-diglucoside 5-O-glucoside-6-O-hydroxycinnamoyltransferase, encoded by RSSL_RS02830.
- 4-coumaroyl-CoA(4-) + Cyanin <=> Cyanidin 3-O-beta-D-glucoside 5-O-(6-coumaroyl-beta-D-glucoside) + CoA in the cytosol. hydroxycinnamoyl-CoA:anthocyanidin 3,5-diglucoside 5-O-glucoside-6-O-hydroxycinnamoyltransferase, encoded by RSSL_RS02830.
- 4-Methylumbelliferyl acetate + H2O <=> Acetate + H+ + Hymecromone in the cytosol. 4-Methylumbelliferyl-acetate acylhydrolase, encoded by WP_002890800.1.
- NAD+ + (R)-Mandelate <=> Benzoylformate + H+ + NADH in the cytosol. (R)-mandelate:NAD+ 2-oxidoreductase, encoded by RSSL_RS06315 or WP_014633004.1.
- H2O + NAD+ + (R)-(+)-Citronellal <=> Citronellate + 2 H+ + NADH in the cytosol. (R)-(+)-Citronellal:NAD+ Oxidoreductase, encoded by WP_014633004.1 or RSSL_RS06315.
- H2O + NAD+ + (S)-3,7-Dimethyloct-6-enal <=> Citronellate + 2 H+ + NADH in the cytosol. (S)-(-)-Citronellal:NAD+ Oxidoreductase, encoded by WP_014633004.1 or RSSL_RS06315.
- NADP+ + Thiomorpholine 3-carboxylate <=> 3,4-Dehydrothiomorpholine-3-carboxylate + H+ + NADPH in the cytosol. thiomorpholine-3-carboxylate:NADP+ 5,6-oxidoreductase, encoded by WP_002891978.1 or WP_002886986.1.
- NAD+ + Thiomorpholine 3-carboxylate <=> 3,4-Dehydrothiomorpholine-3-carboxylate + H+ + NADH in the cytosol. thiomorpholine-3-carboxylate:NAD+ 5,6-oxidoreductase, encoded by WP_002886986.1 or WP_002891978.1.
- Violaxanthin <=> Neoxanthin in the cytosol. violaxanthin-neoxanthin isomerase (epoxide-opening), encoded by WP_000240128.1 or WP_002890909.1 or WP_002890596.1 or RSSL_RS04515 or WP_037598695.1 or WP_002890906.1 or WP_037597327.1 or WP_002890907.1.
- 9-cis-Neoxanthin <=> 9-cis-Violaxanthin in the cytosol. violaxanthin-neoxanthin isomerase (epoxide-opening), encoded by WP_002890909.1 or RSSL_RS04515 or WP_002890596.1 or WP_000240128.1 or WP_037598695.1 or WP_037597327.1 or WP_002890906.1 or WP_002890907.1.

Subsystem: Flavonoid, isoflavonoid, and polyphenol metabolism